Pathway: Glutathione metabolism - Streptococcus agalactiae A909 (serotype Ia)
KEGG pathway sak00480
Organism: Streptococcus agalactiae A909 (serotype Ia) (Prokaryotes > Bacteria > Bacilli > Streptococcus)
Genes are placed on KEGG's reference pathway by orthology. The organism may not use every step.
Class: Metabolism > Metabolism of other amino acids

## Reactions
  L-Glutamate => gamma-L-Glutamyl-L-cysteine. ATP + L-Glutamate + L-Cysteine <=> ADP + Orthophosphate + gamma-L-Glutamyl-L-cysteine (R00894, EC 6.3.2.2). Catalysed by glutamate---cysteine ligase / glutathione synthase: SAK_1841.
  gamma-L-Glutamyl-L-cysteine => Glutathione. ATP + gamma-L-Glutamyl-L-cysteine + Glycine <=> ADP + Orthophosphate + Glutathione (R00497, EC 6.3.2.3). Catalysed by glutamate---cysteine ligase / glutathione synthase: SAK_1841.
  NADPH + Glutathione disulfide => NADP+ + Glutathione. 2 Glutathione + NADP+ <=> Glutathione disulfide + NADPH + H+ (R00115, EC 1.8.1.7). Catalysed by glutathione reductase (NADPH): gor (SAK_1408).
  Cys-Gly => Glycine + L-Cysteine. Cys-Gly + H2O <=> L-Cysteine + Glycine (R00899, EC 3.4.11.2). Catalysed by aminopeptidase N: pepN (SAK_1081).
  R-S-Cysteinylglycine => S-Substituted L-cysteine + Glycine. R-S-Cysteinylglycine + H2O <=> S-Substituted L-cysteine + Glycine (R04951, EC 3.4.11.2). Catalysed by aminopeptidase N: pepN.
